One subsystem of iCTH665 (maranasgroup/iCTH669), a genome-scale metabolic model of an organism or community that the file does not name: 1 reaction.
The model file names no subsystems; reactions are grouped by the subsystem or pathway that their identifiers have in BiGG, VMH, KEGG or MetaCyc, so a group may be only a fragment of its pathway.

Boundary reactions, cytosol, leaves the system: Glycogen_c.

Subsystem: Exchange Flux